Pyruvate metabolism in Enterobacter roggenkampii
Subsystem of 1812935.7 (emmamglass/ProbioticsAndWomensHealth), a genome-scale metabolic model of Enterobacter roggenkampii. It holds 17 reactions and 35 genes.
The model file names no subsystems; reactions are grouped by the subsystem or pathway that their identifiers have in BiGG, VMH, KEGG or MetaCyc, so a group may be only a fragment of its pathway.
Identifiers like ern:BFV67_09065 are KEGG genes, often of other species, which seem to stand in for this genome's matching genes.

reaction | equation | compartment | EC | gene rule | PMID
rxn38132_c: (R)-S-Lactoylglutathione methylglyoxal-lyase (isomerizing) | (R)-S-Lactoylglutathione <-> 2-Oxopropanal + GSH | cytosol | 4.4.1.5 | ern:BFV67_09065 or vfi:VF_A0640 or pvo:PVOR_05173 or exm:U719_12030 or bme:BMEI0164 or ern:BFV67_02670 | -
rxn33079_c: Glyoxalase Ii | H2O + (R)-S-Lactoylglutathione <-> D-Lactate + GSH + H+ | cytosol | 3.1.2.6 | sacz:AOT14_09570 or srg:XF24_00487 or ern:BFV67_07280 or ern:BFV67_04075 or roc:HF520_14930 | -
rxn34235_c: D-Lactate Dehydrogenase | NAD + D-Lactate <-> NADH + Pyruvate + H+ | cytosol | 1.1.1.28 | ern:BFV67_09770 or ern:BFV67_14520 | -
rxn37872_c: 'malic' enzyme | L-Malate + NAD <-> NADH + CO2 + Pyruvate | cytosol | 1.1.1.38, 1.1.1.39 | ern:BFV67_11345 or ern:BFV67_11140 | -
rxn27983_c: Malate Dehydrogenase (Oxaloacetate Decarboxylating) (Nadp+) | NADP + L-Malate <-> NADPH + CO2 + Pyruvate | cytosol | 1.1.1.40 | ern:BFV67_16005 | -
rxn34258_c: Pyruvate Formate Lyase | CoA + Pyruvate <-> Acetyl-CoA + Formate | cytosol | 2.3.1.54 | ern:BFV67_07165 or ern:BFV67_21560 or ern:BFV67_19225 or ern:BFV67_06595 or psts:E05_10490 | -
rxn33484_c: Acetyl Adenylate:Coa Acetyltransferase | CoA + Acetyl adenylate <-> AMP + Acetyl-CoA + H+ | cytosol | 6.2.1.1 | hyb:Q5W_03760 or lok:Loa_02491 or ern:BFV67_01610 | -
rxn34244_c: Malate Synthase | H2O + Acetyl-CoA + Glyoxalate -> CoA + H+ + L-Malate | cytosol | 2.3.3.9, 4.1.3.2 | ern:BFV67_01130 | -
rxn00935_c: (S)-Malate:(acceptor) oxidoreductase | FAD + L-Malate <-> Oxaloacetate + FADH2 | cytosol | 1.1.5.4 | ern:BFV67_15120 | -
rxn32421_c: Phosphoenolpyruvate Carboxylase | H2O + CO2 + Phosphoenolpyruvate <-> Phosphate + Oxaloacetate + H+ | cytosol | 4.1.1.31 | ern:BFV67_21540 | -
rxn01667_c: NTP:pyruvate O2-phosphotransferase | NTP + Pyruvate <-> NDP + Phosphoenolpyruvate + H+ | cytosol | 2.7.1.40 | ern:BFV67_08910 or ecln:ECNIH4_09305 | -
rxn02253_c: Pyruvate:Ubiquinone Oxidoreductase | Ferricytochrome b1 + H2O + Pyruvate <-> Ferrocytochrome b1 + CO2 + Acetate + 2 H+ | cytosol | 1.2.5.1 | ern:BFV67_06970 | -
rxn32413_c: ATP:acetate adenylyltransferase | ATP + Acetate -> Acetyl adenylate + PPi | cytosol | 6.2.1.1 | hyb:Q5W_03760 or lok:Loa_02491 or ern:BFV67_01610 | -
rxn35452_c: L-Lactate Dehydrogenase (Ferricytochrome) | L-Lactate + 2 Cytochrome c3+ <-> Pyruvate + 2 H+ + 2 Cytochrome c2+ | cytosol | 1.1.2.3 | ern:BFV67_00615 | -
rxn33266_c: ATP:pyruvate, water phosphotransferase | H2O + ATP + Pyruvate -> Phosphate + AMP + Phosphoenolpyruvate + 3 H+ | cytosol | 2.7.9.2 | ern:BFV67_08795 | -
rxn33207_c: D-Lactaldehyde Dehydrogenase | D-Lactaldehyde + NAD <-> NADH + H+ + 2-Oxopropanal | cytosol | 1.1.1.21, 1.1.1.78, 1.1.1.79 | ern:BFV67_07835 | -
rxn34196_c: Acylphosphatase | H2O + Acetylphosphate -> Phosphate + Acetate + H+ | cytosol | 3.6.1.7 | ern:BFV67_07460 or pecq:AD017_30410 | -